SRR9275498.asm1 (Gibbons-Lab/2021_microbiome_course_data): Cell Envelope Biosynthesis
Organism: an organism or community that the file does not name
48 reactions and 23 genes.
The model file names no subsystems; reactions are grouped by the subsystem or pathway that their identifiers have in BiGG, VMH, KEGG or MetaCyc, so a group may be only a fragment of its pathway.

reaction | equation | compartment | EC | gene rule | PMID
ALAALAr: D-alanine-D-alanine ligase (reversible) | 2 D-Alanine + ATP <=> ADP + D-Alanyl-D-alanine + H+ + Phosphate | cytosol | 6.3.2.4 | k141_48_89 | -
UGMDDS: UDP-N-acetylmuramoyl-L-alanyl-D-glutamyl-meso-2,6-diaminopimeloyl-D-alanyl-D-alanine synthetase | D-Alanyl-D-alanine + ATP + UDP-N-acetylmuramoyl-L-alanyl-D-gamma-glutamyl-meso-2,6-diaminopimelate => ADP + H+ + Phosphate + UDP-N-acetylmuramoyl-L-alanyl-D-glutamyl-meso-2,6-diaminopimeloyl-D-alanyl-D-alanine | cytosol | 6.3.2.10 | k141_0_113 | -
PAPPT3: Phospho-N-acetylmuramoyl-pentapeptide-transferase (meso-2,6-diaminopimelate) | Undecaprenyl phosphate + UDP-N-acetylmuramoyl-L-alanyl-D-glutamyl-meso-2,6-diaminopimeloyl-D-alanyl-D-alanine => Undecaprenyl-diphospho-N-acetylmuramoyl-L-alanyl-D-glutamyl-meso-2,6-diaminopimeloyl-D-alanyl-D-alanine + UMP | cytosol | 2.7.8.13 | k141_0_112 | -
UAGPT3: UDP-N-acetylglucosamine-N-acetylmuramyl-(pentapeptide)pyrophosphoryl-undecaprenol N-acetylglucosamine transferase | UDP-N-acetyl-D-glucosamine + Undecaprenyl-diphospho-N-acetylmuramoyl-L-alanyl-D-glutamyl-meso-2,6-diaminopimeloyl-D-alanyl-D-alanine => H+ + Undecaprenyl-diphospho-N-acetylmuramoyl-(N-acetylglucosamine)-L-ala-D-glu-meso-2,6-diaminopimeloyl-D-ala-D-ala + UDP | cytosol | 2.4.1.227 | k141_0_109 | -
FACOAL100t2pp: Fatty-acid-CoA ligase (decanoate transport via vectoral Co-A coupling) | ATP [cytosol] + CoA [cytosol] + Decanoate (n-C10:0) [periplasm] + H+ [periplasm] => AMP [cytosol] + Decanoyl-CoA (n-C10:0CoA) [cytosol] + H+ [cytosol] + Diphosphate [cytosol] | several | - | k141_50_47 or k141_73_198 | -
FACOAE100: Fatty-acid-CoA thioesterase (decanoate) | Decanoyl-CoA (n-C10:0CoA) + H2O => CoA + Decanoate (n-C10:0) + H+ | cytosol | 3.1.2.2 | k141_73_268 | -
FACOAL120t2pp: Fatty-acid-CoA ligase (dodecanoate transport via vectoral Co-A coupling) | ATP [cytosol] + CoA [cytosol] + Dodecanoate (n-C12:0) [periplasm] + H+ [periplasm] => AMP [cytosol] + Dodecanoyl-CoA (n-C12:0CoA) [cytosol] + H+ [cytosol] + Diphosphate [cytosol] | several | - | k141_50_47 or k141_73_198 | -
FACOAE120: Fatty-acid-CoA thioesterase (dodecanoate) | Dodecanoyl-CoA (n-C12:0CoA) + H2O => CoA + Dodecanoate (n-C12:0) + H+ | cytosol | 3.1.2.2 | k141_73_268 | -
AACPS7: Acyl-[acyl-carrier-protein] synthetase  (n-C12:0) | Acyl carrier protein + ATP + Dodecanoate (n-C12:0) => AMP + Dodecanoyl-ACP (n-C12:0ACP) + Diphosphate | cytosol | 6.2.1. | k141_48_8 | -
FA120ACPHi: Fatty-acyl-ACP hydrolase | Dodecanoyl-ACP (n-C12:0ACP) + H2O => Acyl carrier protein + Dodecanoate (n-C12:0) + H+ | cytosol | 3.1.2.21 | k141_69_6 | -
AACPS2: Acyl-[acyl-carrier-protein] synthetase  (n-C14:1) | Acyl carrier protein + ATP + Tetradecenoate (n-C14:1) => AMP + Diphosphate + Cis-tetradec-7-enoyl-[acyl-carrier protein] (n-C14:1) | cytosol | 6.2.1.20 | k141_48_8 | -
FA141ACPHi: Fatty-acyl-ACP hydrolase | H2O + Cis-tetradec-7-enoyl-[acyl-carrier protein] (n-C14:1) => Acyl carrier protein + H+ + Tetradecenoate (n-C14:1) | cytosol | 3.1.2.14 | k141_69_6 | -
AACPS4: Acyl-[acyl-carrier-protein] synthetase  (n-C16:1) | Acyl carrier protein + ATP + Hexadecenoate (n-C16:1) => AMP + Cis-hexadec-9-enoyl-[acyl-carrier protein] (n-C16:1) + Diphosphate | cytosol | - | k141_48_8 | -
FA161ACPHi: Fatty-acyl-ACP hydrolase | H2O + Cis-hexadec-9-enoyl-[acyl-carrier protein] (n-C16:1) => Acyl carrier protein + H+ + Hexadecenoate (n-C16:1) | cytosol | 3.1.2.14 | k141_69_6 | -
AACPS9: Acyl-[acyl-carrier-protein] synthetase  (n-C8:0) | Acyl carrier protein + ATP + Octanoate (n-C8:0) => AMP + Octanoyl-ACP (n-C8:0ACP) + Diphosphate | cytosol | 6.2.1. | k141_48_8 | -
FA80ACPHi: Fatty-acyl-ACP hydrolase | H2O + Octanoyl-ACP (n-C8:0ACP) => Acyl carrier protein + H+ + Octanoate (n-C8:0) | cytosol | 3.1.2.21 | - | -
FACOAL140t2pp: Fatty-acid-CoA ligase (tetradecanoate transport via vectoral Co-A coupling) | ATP [cytosol] + CoA [cytosol] + H+ [periplasm] + Tetradecanoate (n-C14:0) [periplasm] => AMP [cytosol] + H+ [cytosol] + Diphosphate [cytosol] + Tetradecanoyl-CoA (n-C14:0CoA) [cytosol] | several | - | k141_50_47 or k141_73_198 | -
FACOAE140: Fatty-acid-CoA thioesterase (tetradecanoate) | H2O + Tetradecanoyl-CoA (n-C14:0CoA) => CoA + H+ + Tetradecanoate (n-C14:0) | cytosol | 3.1.2.2 | k141_73_268 | -
FACOAL141t2pp: Fatty-acid-CoA ligase (tetradecenoate transport via vectoral Co-A coupling) | ATP [cytosol] + CoA [cytosol] + H+ [periplasm] + Tetradecenoate (n-C14:1) [periplasm] => AMP [cytosol] + H+ [cytosol] + Diphosphate [cytosol] + Tetradecenoyl-CoA (n-C14:1CoA) [cytosol] | several | - | k141_50_47 or k141_73_198 | -
FACOAE141: Fatty-acid-CoA thioesterase (tetradecenoate) | H2O + Tetradecenoyl-CoA (n-C14:1CoA) => CoA + H+ + Tetradecenoate (n-C14:1) | cytosol | - | k141_73_268 | -
FACOAL160t2pp: Fatty-acid-CoA ligase (hexadecanoate transport via vectoral Co-A coupling) | ATP [cytosol] + CoA [cytosol] + H+ [periplasm] + Hexadecanoate (n-C16:0) [periplasm] => AMP [cytosol] + H+ [cytosol] + Palmitoyl-CoA (n-C16:0CoA) [cytosol] + Diphosphate [cytosol] | several | - | k141_50_47 or k141_73_198 | -
FACOAE160: Fatty-acid-CoA thioesterase (hexadecanoate) | H2O + Palmitoyl-CoA (n-C16:0CoA) => CoA + H+ + Hexadecanoate (n-C16:0) | cytosol | 3.1.2.2, 3.1.2.22 | k141_73_268 | -
FACOAL161t2pp: Fatty-acid-CoA ligase (hexadecenoate transport via vectoral Co-A coupling) | ATP [cytosol] + CoA [cytosol] + H+ [periplasm] + Hexadecenoate (n-C16:1) [periplasm] => AMP [cytosol] + H+ [cytosol] + Hexadecenoyl-CoA (n-C16:1CoA) [cytosol] + Diphosphate [cytosol] | several | - | k141_50_47 or k141_73_198 | -
FACOAE161: Fatty-acid-CoA thioesterase (hexadecenoate) | H2O + Hexadecenoyl-CoA (n-C16:1CoA) => CoA + H+ + Hexadecenoate (n-C16:1) | cytosol | - | k141_73_268 | -
FACOAL180t2pp: Fatty-acid-CoA ligase (octadecanoate transport via vectoral Co-A coupling) | ATP [cytosol] + CoA [cytosol] + H+ [periplasm] + Octadecanoate (n-C18:0) [periplasm] => AMP [cytosol] + H+ [cytosol] + Diphosphate [cytosol] + Stearoyl-CoA (n-C18:0CoA) [cytosol] | several | - | k141_50_47 or k141_73_198 | -
FACOAE180: Fatty-acid-CoA thioesterase (octadecanoate) | H2O + Stearoyl-CoA (n-C18:0CoA) => CoA + H+ + Octadecanoate (n-C18:0) | cytosol | 3.1.2.2 | k141_73_268 | -
FACOAL181t2pp: Fatty-acid-CoA ligase (octadecenoate transport via vectoral Co-A coupling) | ATP [cytosol] + CoA [cytosol] + H+ [periplasm] + Octadecenoate (n-C18:1) [periplasm] => AMP [cytosol] + H+ [cytosol] + Octadecenoyl-CoA (n-C18:1CoA) [cytosol] + Diphosphate [cytosol] | several | - | k141_50_47 or k141_73_198 | -
FACOAE181: Fatty-acid-CoA thioesterase (octadecenoate) | H2O + Octadecenoyl-CoA (n-C18:1CoA) => CoA + H+ + Octadecenoate (n-C18:1) | cytosol | - | k141_73_268 | -
FACOAL60t2pp: Fatty-acid-CoA ligase (hexanoate transport via vectoral Co-A coupling) | ATP [cytosol] + CoA [cytosol] + H+ [periplasm] + Hexanoate (n-C6:0) [periplasm] => AMP [cytosol] + H+ [cytosol] + Hexanoyl-CoA (n-C6:0CoA) [cytosol] + Diphosphate [cytosol] | several | - | k141_50_47 or k141_73_198 | -
FACOAE60: Fatty-acid-CoA thioesterase (hexanoate) | H2O + Hexanoyl-CoA (n-C6:0CoA) => CoA + H+ + Hexanoate (n-C6:0) | cytosol | - | k141_73_268 | -
FACOAL80t2pp: Fatty-acid-CoA ligase (octanoate transport via vectoral Co-A coupling) | ATP [cytosol] + CoA [cytosol] + H+ [periplasm] + Octanoate (n-C8:0) [periplasm] => AMP [cytosol] + H+ [cytosol] + Octanoyl-CoA (n-C8:0CoA) [cytosol] + Diphosphate [cytosol] | several | - | k141_50_47 or k141_73_198 | -
FACOAE80: Fatty-acid-CoA thioesterase (octanoate) | H2O + Octanoyl-CoA (n-C8:0CoA) => CoA + H+ + Octanoate (n-C8:0) | cytosol | - | k141_73_268 | -
G1PACT: Glucosamine-1-phosphate N-acetyltransferase | Acetyl-CoA + D-Glucosamine 1-phosphate => N-Acetyl-D-glucosamine 1-phosphate + CoA + H+ | cytosol | 2.3.1.157, 2.3.1.4 | k141_40_10 | -
UAGDP: UDP-N-acetylglucosamine diphosphorylase | N-Acetyl-D-glucosamine 1-phosphate + H+ + UTP => Diphosphate + UDP-N-acetyl-D-glucosamine | cytosol | 2.7.7.23 | k141_40_10 | -
UAGCVT: UDP-N-acetylglucosamine 1-carboxyvinyltransferase | Phosphoenolpyruvate + UDP-N-acetyl-D-glucosamine => Phosphate + UDP-N-acetyl-3-O-(1-carboxyvinyl)-D-glucosamine | cytosol | 2.5.1.7 | k141_49_18 | -
UAPGR: UDP-N-acetylenolpyruvoylglucosamine reductase | H+ + NADPH + UDP-N-acetyl-3-O-(1-carboxyvinyl)-D-glucosamine => NADP+ + UDP-N-acetylmuramate | cytosol | 1.3.1.98 | k141_66_24 | -
UAMAS: UDP-N-acetylmuramoyl-L-alanine synthetase | L-Alanine + ATP + UDP-N-acetylmuramate => ADP + H+ + Phosphate + UDP-N-acetylmuramoyl-L-alanine | cytosol | 6.3.2.8 | k141_0_108 | -
UAMAGS: UDP-N-acetylmuramoyl-L-alanyl-D-glutamate synthetase | ATP + D-Glutamate + UDP-N-acetylmuramoyl-L-alanine => ADP + H+ + Phosphate + UDP-N-acetylmuramoyl-L-alanyl-D-glutamate | cytosol | 6.3.2.9 | k141_0_111 | -
UAAGDS: UDP-N-acetylmuramoyl-L-alanyl-D-glutamyl-meso-2,6-diaminopimelate synthetase | Meso-2,6-Diaminoheptanedioate + ATP + UDP-N-acetylmuramoyl-L-alanyl-D-glutamate => ADP + H+ + Phosphate + UDP-N-acetylmuramoyl-L-alanyl-D-gamma-glutamyl-meso-2,6-diaminopimelate | cytosol | 6.3.2.13 | k141_0_111 or k141_0_113 or k141_0_84 | -
GALUi: UTP-glucose-1-phosphate uridylyltransferase (irreversible) | D-Glucose 1-phosphate + H+ + UTP => Diphosphate + UDPglucose | cytosol | 2.7.7.64, 2.7.7.9 | k141_14_4 or k141_53_71 | -
GF6PTA: Glutamine-fructose-6-phosphate transaminase | D-Fructose 6-phosphate + L-Glutamine => D-Glucosamine 6-phosphate + L-Glutamate | cytosol | 2.6.1.16 | k141_42_7 | -
PGAMT: Phosphoglucosamine mutase | D-Glucosamine 1-phosphate <=> D-Glucosamine 6-phosphate | cytosol | 5.4.2.10 | k141_42_19 | -
GLUR: Glutamate racemase | D-Glutamate <=> L-Glutamate | cytosol | 5.1.1.3 | k141_73_46 | -
MI1PP: Myo-inositol 1-phosphatase | H2O + 1D-myo-Inositol 1-phosphate => Myo-Inositol + Phosphate | cytosol | 3.1.3.25 | k141_73_148 | -
UDCPDP: Undecaprenyl-diphosphatase | H2O + Undecaprenyl diphosphate => H+ + Phosphate + Undecaprenyl phosphate | cytosol | - | k141_53_53 | -
UDCPDPex: Undecaprenyl-diphosphatase (periplasm) | H2O + Undecaprenyl diphosphate => H+ + Phosphate + Undecaprenyl phosphate | extracellular space | - | k141_53_53 | -
GDPMNP: GDP-mannose phyrophosphatase | GDP-D-mannose + H2O => GMP + 2 H+ + D-Mannose 1-phosphate | cytosol | 3.6.1.-, 3.6.1.21 | - | -
MAN1PT2: Mannose-1-phosphate guanylyltransferase (GDP) | GDP + H+ + D-Mannose 1-phosphate => GDP-D-mannose + Phosphate | cytosol | 2.7.7.22 | k141_50_39 | -